Pathway: 2-Oxocarboxylic acid metabolism - Planococcus maritimus
KEGG pathway pmat01210
Organism: Planococcus maritimus (Prokaryotes > Bacteria > Bacilli > Planococcus)
Genes are placed on KEGG's reference pathway by orthology. The organism may not use every step.
Only part of this genome's gene assignments is listed here.
Class: Pathway map

[Valine/isoleucine biosynthesis, pyruvate => valine / 2-oxobutanoate => isoleucine (module M00019, complete in this genome)]
1) Pyruvate => (S)-2-Acetolactate. (S)-2-Acetolactate + CO2 <=> 2 Pyruvate (R00226, EC 2.2.1.6). Catalysed by acetolactate synthase I/II/III large subunit: BBI11_01485, BBI11_04980; acetolactate synthase I/III small subunit: BBI11_01490.
2) (S)-2-Acetolactate <=> 3-Hydroxy-3-methyl-2-oxobutanoic acid (R05071, EC 1.1.1.86). Catalysed by ketol-acid reductoisomerase: BBI11_01495.
3) 3-Hydroxy-3-methyl-2-oxobutanoic acid => (R)-2,3-Dihydroxy-3-methylbutanoate. (R)-2,3-Dihydroxy-3-methylbutanoate + NADP+ <=> 3-Hydroxy-3-methyl-2-oxobutanoic acid + NADPH + H+ (R04440, EC 1.1.1.86). Catalysed by ketol-acid reductoisomerase: BBI11_01495.
Alternative to steps 2-3: (S)-2-Acetolactate => (R)-2,3-Dihydroxy-3-methylbutanoate. (R)-2,3-Dihydroxy-3-methylbutanoate + NADP+ <=> (S)-2-Acetolactate + NADPH + H+ (R04439, EC 1.1.1.86). Catalysed by ketol-acid reductoisomerase: BBI11_01495.
4) (R)-2,3-Dihydroxy-3-methylbutanoate => 3-Methyl-2-oxobutanoic acid. (R)-2,3-Dihydroxy-3-methylbutanoate <=> 3-Methyl-2-oxobutanoic acid + H2O (R04441, EC 4.2.1.9). Catalysed by dihydroxy-acid dehydratase: BBI11_05410.
5) 3-Methyl-2-oxobutanoic acid <=> L-Valine. L-Valine + 2-Oxoglutarate <=> 3-Methyl-2-oxobutanoic acid + L-Glutamate (R01214, EC 2.6.1.42). Catalysed by branched-chain amino acid aminotransferase: BBI11_00385, BBI11_01480.
6) New starting compound: 2-Oxobutanoate => (S)-2-Aceto-2-hydroxybutanoate. Pyruvate + 2-Oxobutanoate <=> (S)-2-Aceto-2-hydroxybutanoate + CO2 (R08648, EC 2.2.1.6). Catalysed by acetolactate synthase I/II/III large subunit: BBI11_01485, BBI11_04980; acetolactate synthase I/III small subunit: BBI11_01490.
7) (S)-2-Aceto-2-hydroxybutanoate <=> (R)-3-Hydroxy-3-methyl-2-oxopentanoate (R05069, EC 1.1.1.86). Catalysed by ketol-acid reductoisomerase: BBI11_01495.
8) (R)-3-Hydroxy-3-methyl-2-oxopentanoate => (R)-2,3-Dihydroxy-3-methylpentanoate. (R)-2,3-Dihydroxy-3-methylpentanoate + NADP+ <=> (R)-3-Hydroxy-3-methyl-2-oxopentanoate + NADPH + H+ (R05068, EC 1.1.1.86). Catalysed by ketol-acid reductoisomerase: BBI11_01495.
9) (R)-2,3-Dihydroxy-3-methylpentanoate => (S)-3-Methyl-2-oxopentanoic acid. (R)-2,3-Dihydroxy-3-methylpentanoate <=> (S)-3-Methyl-2-oxopentanoic acid + H2O (R05070, EC 4.2.1.9). Catalysed by dihydroxy-acid dehydratase: BBI11_05410.
10) (S)-3-Methyl-2-oxopentanoic acid <=> L-Isoleucine. L-Isoleucine + 2-Oxoglutarate <=> (S)-3-Methyl-2-oxopentanoic acid + L-Glutamate (R02199, EC 2.6.1.42). Catalysed by branched-chain amino acid aminotransferase: BBI11_00385, BBI11_01480.

[Citrate cycle, first carbon oxidation, oxaloacetate => 2-oxoglutarate (module M00010, complete in this genome)]
1) Oxaloacetate + Acetyl-CoA => Citrate. Citrate + CoA <=> Acetyl-CoA + H2O + Oxaloacetate (R00351, EC 2.3.3.1). Catalysed by citrate synthase: BBI11_01770, BBI11_07430.
2) Citrate => Isocitrate. Citrate <=> cis-Aconitate + H2O (R01325, EC 4.2.1.3). Catalysed by aconitate hydratase: BBI11_09320. Then: Isocitrate <=> cis-Aconitate + H2O (R01900, EC 4.2.1.3). Catalysed by aconitate hydratase: BBI11_09320. Alternatively: Citrate <=> Isocitrate (R01324, EC 4.2.1.3). Catalysed by aconitate hydratase: BBI11_09320.
3) Isocitrate => 2-Oxoglutarate. Isocitrate + NADP+ <=> Oxalosuccinate + NADPH + H+ (R01899, EC 1.1.1.42). Catalysed by isocitrate dehydrogenase: BBI11_07435. Then: Oxalosuccinate <=> 2-Oxoglutarate + CO2 (R00268, EC 1.1.1.42). Catalysed by isocitrate dehydrogenase: BBI11_07435. Alternatively: Isocitrate + NADP+ <=> 2-Oxoglutarate + CO2 + NADPH + H+ (R00267, EC 1.1.1.42). Catalysed by isocitrate dehydrogenase: BBI11_07435.

[Leucine biosynthesis, 2-oxoisovalerate => 2-oxoisocaproate (module M00432, complete in this genome)]
1) 3-Methyl-2-oxobutanoic acid + Acetyl-CoA => alpha-Isopropylmalate. alpha-Isopropylmalate + CoA <=> Acetyl-CoA + 3-Methyl-2-oxobutanoic acid + H2O (R01213, EC 2.3.3.13). Catalysed by 2-isopropylmalate synthase: BBI11_01500.
2) alpha-Isopropylmalate => (2R,3S)-3-Isopropylmalate. alpha-Isopropylmalate <=> 2-Isopropylmaleate + H2O (R03968, EC 4.2.1.33). Catalysed by 3-isopropylmalate/(R)-2-methylmalate dehydratase large subunit: BBI11_01510; 3-isopropylmalate/(R)-2-methylmalate dehydratase small subunit: BBI11_01515. Then: (2R,3S)-3-Isopropylmalate <=> 2-Isopropylmaleate + H2O (R04001, EC 4.2.1.33). Catalysed by 3-isopropylmalate/(R)-2-methylmalate dehydratase large subunit: BBI11_01510; 3-isopropylmalate/(R)-2-methylmalate dehydratase small subunit: BBI11_01515.
3) (2R,3S)-3-Isopropylmalate => 4-Methyl-2-oxopentanoate. (2R,3S)-3-Isopropylmalate + NAD+ <=> (2S)-2-Isopropyl-3-oxosuccinate + NADH + H+ (R04426, EC 1.1.1.85). Catalysed by 3-isopropylmalate dehydrogenase: BBI11_01505. Then: 4-Methyl-2-oxopentanoate + CO2 <=> (2S)-2-Isopropyl-3-oxosuccinate (R01652). Non-enzymatic.

[Isoleucine biosynthesis, pyruvate => 2-oxobutanoate (module M00535, partly present)]
1) Pyruvate => (R)-2-Methylmalate. Reaction R07399.
2) (R)-2-Methylmalate => 2-Methylmaleate. (R)-2-Methylmalate <=> 2-Methylmaleate + H2O (R03896, EC 4.2.1.35). Catalysed by 3-isopropylmalate/(R)-2-methylmalate dehydratase large subunit: BBI11_01510; 3-isopropylmalate/(R)-2-methylmalate dehydratase small subunit: BBI11_01515.
3) 2-Methylmaleate => D-erythro-3-Methylmalate. 2-Methylmaleate + H2O <=> D-erythro-3-Methylmalate (R03898, EC 4.2.1.35). Catalysed by 3-isopropylmalate/(R)-2-methylmalate dehydratase large subunit: BBI11_01510; 3-isopropylmalate/(R)-2-methylmalate dehydratase small subunit: BBI11_01515.
4) D-erythro-3-Methylmalate => 2-Oxobutanoate. 2-Oxobutanoate + CO2 + NADH + H+ <=> D-erythro-3-Methylmalate + NAD+ (R00994, EC 1.1.1.85). Catalysed by 3-isopropylmalate dehydrogenase: BBI11_01505.

[Further reactions]
L-Aspartate => 4-Phospho-L-aspartate. ATP + L-Aspartate <=> ADP + 4-Phospho-L-aspartate (R00480, EC 2.7.2.4). Catalysed by aspartate kinase: BBI11_07655, BBI11_12035.
4-Phospho-L-aspartate => L-Aspartate 4-semialdehyde. L-Aspartate 4-semialdehyde + Orthophosphate + NADP+ <=> 4-Phospho-L-aspartate + NADPH + H+ (R02291, EC 1.2.1.11). Catalysed by aspartate-semialdehyde dehydrogenase: BBI11_10600.
Links 2-Oxoglutarate + L-Phenylalanine and L-Glutamate + Phenylpyruvate. L-Phenylalanine + 2-Oxoglutarate <=> Phenylpyruvate + L-Glutamate (R00694, EC 2.6.1.1). Catalysed by aspartate aminotransferase: BBI11_10040.
Links 2-Oxoglutarate + L-Tyrosine and L-Glutamate + 3-(4-Hydroxyphenyl)pyruvate. L-Tyrosine + 2-Oxoglutarate <=> 3-(4-Hydroxyphenyl)pyruvate + L-Glutamate (R00734, EC 2.6.1.1). Catalysed by aspartate aminotransferase: BBI11_10040.
2-Oxoglutarate => Succinyl-CoA. 2-Oxoglutarate + CoA + NAD+ <=> Succinyl-CoA + CO2 + NADH + H+ (R08549, EC 1.2.1.105). Catalysed by 2-oxoglutarate dehydrogenase E1 component: BBI11_09685; dihydrolipoyl dehydrogenase: BBI11_08635, BBI11_08790, BBI11_11345; 2-oxoglutarate dehydrogenase E2 component (dihydrolipoamide succinyltransferase): BBI11_09680.
2-Oxoadipate => Glutaryl-CoA. 2-Oxoadipate + CoA + NAD+ <=> Glutaryl-CoA + CO2 + NADH + H+ (R01933, EC 1.2.1.-). Catalysed by dihydrolipoyl dehydrogenase: BBI11_08635, BBI11_08790, BBI11_11345; 2-oxoglutarate dehydrogenase E2 component (dihydrolipoamide succinyltransferase): BBI11_09680.
Pyruvate => Acetyl-CoA. Pyruvate + CoA + NAD+ <=> Acetyl-CoA + CO2 + NADH + H+ (R00209, EC 1.2.1.104). Catalysed by pyruvate dehydrogenase E1 component subunit alpha: BBI11_11360; pyruvate dehydrogenase E1 component subunit beta: BBI11_11355; dihydrolipoyl dehydrogenase: BBI11_08635, BBI11_08790, BBI11_11345; pyruvate dehydrogenase E2 component (dihydrolipoyllysine-residue acetyltransferase): BBI11_08785, BBI11_11350.
3-Methyl-2-oxobutanoic acid => 2-Methylpropanoyl-CoA. 3-Methyl-2-oxobutanoic acid + CoA + NAD+ <=> 2-Methylpropanoyl-CoA + CO2 + NADH + H+ (R01210, EC 1.2.1.25). Catalysed by 2-oxoisovalerate dehydrogenase E1 component subunit alpha: BBI11_08640; 2-oxoisovalerate dehydrogenase E1 component subunit beta: BBI11_08645; dihydrolipoyl dehydrogenase: BBI11_08635, BBI11_08790, BBI11_11345; 2-oxoisovalerate dehydrogenase E2 component (dihydrolipoyl transacylase): BBI11_08650.
2-Oxobutanoate <=> (S)-2-Aminobutanoate. (S)-2-Aminobutanoate + 2-Oxoglutarate <=> 2-Oxobutanoate + L-Glutamate (R10991, EC 2.6.1.42). Catalysed by branched-chain amino acid aminotransferase: BBI11_00385, BBI11_01480.
(S)-3-Methyl-2-oxopentanoic acid => (S)-2-Methylbutanoyl-CoA. (S)-3-Methyl-2-oxopentanoic acid + CoA + NAD+ <=> (S)-2-Methylbutanoyl-CoA + CO2 + NADH + H+ (R03171, EC 1.2.1.25). Catalysed by 2-oxoisovalerate dehydrogenase E1 component subunit alpha: BBI11_08640; 2-oxoisovalerate dehydrogenase E1 component subunit beta: BBI11_08645; dihydrolipoyl dehydrogenase: BBI11_08635, BBI11_08790, BBI11_11345; 2-oxoisovalerate dehydrogenase E2 component (dihydrolipoyl transacylase): BBI11_08650.
Oxaloacetate <=> L-Aspartate. L-Aspartate + 2-Oxoglutarate <=> Oxaloacetate + L-Glutamate (R00355, EC 2.6.1.1). Catalysed by aspartate aminotransferase: BBI11_10040.
alpha-Isopropylmalate => (2R,3S)-3-Isopropylmalate. (2R,3S)-3-Isopropylmalate <=> alpha-Isopropylmalate (R10170, EC 4.2.1.33). Catalysed by 3-isopropylmalate/(R)-2-methylmalate dehydratase large subunit: BBI11_01510; 3-isopropylmalate/(R)-2-methylmalate dehydratase small subunit: BBI11_01515.
(2R,3S)-3-Isopropylmalate => 4-Methyl-2-oxopentanoate. (2R,3S)-3-Isopropylmalate + NAD+ <=> 4-Methyl-2-oxopentanoate + CO2 + NADH + H+ (R10052, EC 1.1.1.85). Catalysed by 3-isopropylmalate dehydrogenase: BBI11_01505.
4-Methyl-2-oxopentanoate <=> L-Leucine. L-Leucine + 2-Oxoglutarate <=> 4-Methyl-2-oxopentanoate + L-Glutamate (R01090, EC 2.6.1.42). Catalysed by branched-chain amino acid aminotransferase: BBI11_00385, BBI11_01480.
4-Methyl-2-oxopentanoate => 3-Methylbutanoyl-CoA. 4-Methyl-2-oxopentanoate + CoA + NAD+ <=> 3-Methylbutanoyl-CoA + CO2 + NADH + H+ (R01651, EC 1.2.1.25). Catalysed by 2-oxoisovalerate dehydrogenase E1 component subunit alpha: BBI11_08640; 2-oxoisovalerate dehydrogenase E1 component subunit beta: BBI11_08645; dihydrolipoyl dehydrogenase: BBI11_08635, BBI11_08790, BBI11_11345; 2-oxoisovalerate dehydrogenase E2 component (dihydrolipoyl transacylase): BBI11_08650.
2-(2'-Methylthio)ethylmalic acid <=> 3-(2'-Methylthio)ethylmalic acid (R08620, EC 4.2.1.170). Catalysed by 3-isopropylmalate/(R)-2-methylmalate dehydratase large subunit: BBI11_01510.
Links 2-Oxo-5-methylthiopentanoic acid and Homomethionine. 2-Oxo-5-methylthiopentanoic acid + L-Amino acid <=> Homomethionine + 2-Oxo acid (R08622, EC 2.6.1.-). Catalysed by branched-chain amino acid aminotransferase: BBI11_00385, BBI11_01480.
2-(3'-Methylthio)propylmalic acid <=> 3-(3'-Methylthio)propylmalic acid (R08624, EC 4.2.1.170). Catalysed by 3-isopropylmalate/(R)-2-methylmalate dehydratase large subunit: BBI11_01510.
Links 2-Oxo-6-methylthiohexanoic acid and Dihomomethionine. 2-Oxo-6-methylthiohexanoic acid + L-Amino acid <=> Dihomomethionine + 2-Oxo acid (R08626, EC 2.6.1.-). Catalysed by branched-chain amino acid aminotransferase: BBI11_00385, BBI11_01480.
2-(4'-Methylthio)butylmalic acid <=> 3-(4'-Methylthio)butylmalic acid (R08628, EC 4.2.1.170). Catalysed by 3-isopropylmalate/(R)-2-methylmalate dehydratase large subunit: BBI11_01510.
2-(5'-Methylthio)pentylmalic acid <=> 3-(5'-Methylthio)pentylmalic acid (R08634, EC 4.2.1.170). Catalysed by 3-isopropylmalate/(R)-2-methylmalate dehydratase large subunit: BBI11_01510.
2-(6'-Methylthio)hexylmalic acid <=> 3-(6'-Methylthio)hexylmalic acid (R08641, EC 4.2.1.170). Catalysed by 3-isopropylmalate/(R)-2-methylmalate dehydratase large subunit: BBI11_01510.
2-(7'-Methylthio)heptylmalic acid <=> 3-(7'-Methylthio)heptylmalic acid (R08645, EC 4.2.1.170). Catalysed by 3-isopropylmalate/(R)-2-methylmalate dehydratase large subunit: BBI11_01510.

[Modules complete in this genome]
Valine/isoleucine biosynthesis, pyruvate => valine / 2-oxobutanoate => isoleucine (M00019)
Citrate cycle, first carbon oxidation, oxaloacetate => 2-oxoglutarate (M00010)
Citrate cycle, second carbon oxidation, 2-oxoglutarate => oxaloacetate (M00011)
Leucine biosynthesis, 2-oxoisovalerate => 2-oxoisocaproate (M00432)
Pyruvate oxidation, pyruvate => acetyl-CoA (M00307)
